1916232.0 (lanl/friendlyNets): Phenylalanine metabolism
Organism: Candidatus Gastranaerophilales bacterium HUM_20
3 reactions and 6 genes.
The model file names no subsystems; reactions are grouped by the subsystem or pathway that their identifiers have in BiGG, VMH, KEGG or MetaCyc, so a group may be only a fragment of its pathway.

- NAD + CoA + Acetaldehyde ⇌ NADH + Acetyl-CoA + H+ in the cytosol. acetaldehyde:NAD+ oxidoreductase (CoA-acetylating) (EC 1.2.1.10), encoded by DAB19891.1 or DAB20564.1 or DAB19891.1.
- Pyruvate + Acetaldehyde ⇌ 4-Hydroxy-2-oxovalerate in the cytosol. 4-hydroxy-2-oxopentanoate pyruvate-lyase (acetaldehyde-forming) (EC 4.1.3.39), encoded by DAB22080.1 or DAB18635.1.
- 2-Oxoglutarate + L-Phenylalanine ⇌ L-Glutamate + Phenylpyruvate in the cytosol. L-Phenylalanine:2-oxoglutarate aminotransferase (EC 2.6.1.1, 2.6.1.5, 2.6.1.57), encoded by DAB22482.1 or DAB18619.1.